Murein Biosynthesis in an organism or community that the file does not name
Subsystem of SRR9220676.asm1 (Gibbons-Lab/2021_microbiome_course_data), a genome-scale metabolic model of an organism or community that the file does not name. It holds 10 reactions and 8 genes.
The model file names no subsystems; reactions are grouped by the subsystem or pathway that their identifiers have in BiGG, VMH, KEGG or MetaCyc, so a group may be only a fragment of its pathway.

- H2O + Two linked disacharide pentapeptide and tripeptide murein units (uncrosslinked, middle of chain) => D-Alanine + Two linked disacharide tetrapeptide and tripeptide murein units (uncrosslinked, middle of chain) in the periplasm. Murein D,D-carboxypeptidase (murein5p3p) (periplasm) (EC 3.4.16.4), encoded by k141_123_402.
- 2 Undecaprenyl-diphospho-N-acetylmuramoyl-(N-acetylglucosamine)-L-ala-D-glu-meso-2,6-diaminopimeloyl-D-ala-D-ala [cytosol] => 2 H+ [cytosol] + Two linked disacharide pentapeptide murein units (uncrosslinked, middle of chain) [periplasm] + 2 Undecaprenyl diphosphate [cytosol]. Murein polymerizing transglycosylase, encoded by k141_102_34 or k141_105_182 or k141_123_430 or k141_87_269 or (k141_102_34 and k141_87_269).
- Two linked disacharide pentapeptide murein units (uncrosslinked, middle of chain) => D-Alanine + Two disacharide linked murein units, pentapeptide crosslinked tetrapeptide (A2pm->D-ala) (middle of chain) in the periplasm. Murein crosslinking transpeptidase 1A:(A2pm->D-ala) (periplasm), encoded by k141_105_183 or k141_122_130 or k141_123_430 or k141_123_506 or k141_87_269 or (k141_105_183 and k141_123_506 and k141_87_269).
- H2O + Two disacharide linked murein units, pentapeptide crosslinked tetrapeptide (A2pm->D-ala) (middle of chain) => D-Alanine + Two disacharide linked murein units, tetrapeptide corsslinked tetrapeptide (A2pm->D-ala) (middle of chain) in the periplasm. Murein D,D-carboxypeptidase (murein5px4p) (periplasm) (EC 3.4.16.4), encoded by k141_123_402.
- Two linked disacharide pentapeptide murein units (uncrosslinked, middle of chain) => D-Alanyl-D-alanine + Two disacharide linked murein units, pentapeptide corsslinked tripeptide (A2pm->A2pm) (middle of chain) in the periplasm. Murein crosslinking transpeptidase 1B:(A2pm->A2pm) (periplasm), encoded by k141_123_430 or k141_87_269.
- H2O + Two linked disacharide pentapeptide murein units (uncrosslinked, middle of chain) => D-Alanine + Two linked disacharide pentapeptide and tetrapeptide murein units (uncrosslinked, middle of chain) in the periplasm. Murein D,D-carboxypeptidase (murein5p5p) (periplasm) (EC 3.4.16.4), encoded by k141_123_402.
- H2O + Two linked disacharide pentapeptide and tetrapeptide murein units (uncrosslinked, middle of chain) => D-Alanine + Two linked disacharide tetrapeptide murein units (uncrosslinked, middle of chain) in the periplasm. Murein D,D-carboxypeptidase (murein5p4p) (periplasm) (EC 3.4.16.4), encoded by k141_123_402.
- Two linked disacharide pentapeptide murein units (uncrosslinked, middle of chain) [periplasm] + Undecaprenyl-diphospho-N-acetylmuramoyl-(N-acetylglucosamine)-L-ala-D-glu-meso-2,6-diaminopimeloyl-D-ala-D-ala [cytosol] => H+ [cytosol] + Three linked disacharide pentapeptide murein units (uncrosslinked, middle of chain) [periplasm] + Undecaprenyl diphosphate [cytosol]. Murein polymerizing transglycosylase 2 (three linked units), encoded by k141_102_34 or k141_87_269 or (k141_102_34 and k141_87_269).
- Three linked disacharide pentapeptide murein units (uncrosslinked, middle of chain) => 2 D-Alanine + Three disacharide linked murein units (pentapeptide crosslinked tetrapeptide (A2pm->D-ala) tetrapeptide corsslinked tetrapeptide (A2pm->D-ala)) (middle of chain) in the periplasm. Murein crosslinking transpeptidase 1A:(A2pm->D-ala) (periplasm), encoded by k141_105_183 or k141_122_130 or k141_123_430 or k141_123_506 or k141_87_269 or (k141_105_183 and k141_123_506 and k141_87_269).
- H2O + Three disacharide linked murein units (pentapeptide crosslinked tetrapeptide (A2pm->D-ala) tetrapeptide corsslinked tetrapeptide (A2pm->D-ala)) (middle of chain) => D-Alanine + Three disacharide linked murein units (tetrapeptide crosslinked tetrapeptide (A2pm->D-ala) & tetrapeptide corsslinked tetrapeptide (A2pm->D-ala)) (middle of chain) in the periplasm. Murein D,D-carboxypeptidase (murein5px4px4p) (periplasm) (EC 3.4.16.4), encoded by k141_123_402.